AGORA2 Klebsiella pneumoniae UHKPC24: Geraniol degradation
Organism: Klebsiella pneumoniae UHKPC24
3 reactions and 11 genes.
Reactions are grouped by the subsystem they have in other AGORA2 strains.

1. geranyl-diphosphate diphosphate-lyase [(3R)-linalool-forming]
   Geranyl diphosphate + H2O <=> (3R)-Linalool + Diphosphate  (cytoplasm)
   Genes: HK35_RS00955 or WP_002898432.1

2. geranial:NAD+ oxidoreductase
   H2O + NAD+ + trans-Citral <=> Geranic acid + 2 H+ + NADH  (cytoplasm)
   Genes: WP_004884666.1 or HK35_RS21435 or WP_002913227.1 or WP_002920570.1 or HK35_RS23630

3. 3-hydroxy-5-methylhex-4-enoyl-CoA:NAD+ oxidoreductase
   3-Hydroxy-5-methylhex-4-enoyl-CoA + NAD+ <=> 5-Methyl-3-oxo-4-hexenoyl-CoA + H+ + NADH  (cytoplasm)
   Genes: HK35_RS07865 or HK35_RS10300 or HK35_RS15380 or WP_071526697.1

Genes: HK35_RS00955, WP_002898432.1, WP_004884666.1, HK35_RS21435, WP_002913227.1, WP_002920570.1, HK35_RS23630, HK35_RS07865, HK35_RS10300, HK35_RS15380, WP_071526697.1